AGORA2 Enterococcus faecium E2620: Reactions with no subsystem
Organism: Enterococcus faecium E2620
6 reactions and 7 genes.

- ADP [cytosol] + 4 proton [extracellular space] + hydrogenphosphate [cytosol] => ATP [cytosol] + Water [cytosol] + 3 proton [cytosol]. ATP synthase (four protons for one ATP) (EC 3.6.3.14), encoded by unknown gene and OKI_RS13615 and unknown gene and OKI_RS13600 and OKI_RS13595 and OKI_RS13610 and unknown genes and OKI_RS13605. MetaNetX MNXR81785.
- Reduced ferredoxin + Nicotinamide adenine dinucleotide phosphate => Oxidized ferredoxin + proton + Nicotinamide adenine dinucleotide phosphate - reduced in the cytosol. frdo (EC 1.18.1.2), no gene assigned.
- proton + Menaquinone 8 + Nicotinamide adenine dinucleotide - reduced => Menaquinol 8 + Nicotinamide adenine dinucleotide in the cytosol. NADH dehydrogenase (menaquinone-8 & 0 protons) (EC 1.6.5.3), encoded by OKI_RS18195 or OKI_RS18695. MetaNetX MNXR83428.
- proton + Nicotinamide adenine dinucleotide - reduced + Ubiquinone-8 => Nicotinamide adenine dinucleotide + Ubiquinol-8 in the cytosol. NADH dehydrogenase (ubiquinone-8 ) (EC 1.6.5.3), encoded by OKI_RS18195 or OKI_RS18695. MetaNetX MNXR83430.
- 2-Demethylmenaquinone 8 + proton + Nicotinamide adenine dinucleotide - reduced => 2-Demethylmenaquinol 8 + Nicotinamide adenine dinucleotide in the cytosol. NADH dehydrogenase (demethylmenaquinone-8 & 0 protons) (EC 1.6.5.3), encoded by OKI_RS18695 or OKI_RS18195. MetaNetX MNXR26765.
- 0.0079397 10-Formyltetrahydrofolate + 0.0079397 2-Demethylmenaquinone 8 + 0.0079397 5-Methyltetrahydrofolate + 0.0079397 acyl carrier protein + 0.0018061 Peptidoglycan polymer (n subunits) + 0.0079397 Adenosylcobalamin + 0.0018061 Anteisoheptadecanoyllipoteichoic acid (n=24), linked, unsubstituted + 0.0018061 Anteisoheptadecanoyllipoteichoic acid (n=24), linked, N-acetyl-D-glucosamine + 0.0018061 Anteisoheptadecanoyllipoteichoic acid (n=24), linked, D-alanine substituted + 0.0018061 Anteisoheptadecanoyllipoteichoic acid (n=24), linked, glucose substituted + 0.26756 L-alanine + 0.0079397 S-Adenosyl-L-methionine + 0.1934 L-arginine + 0.14833 L-asparagine + 0.14833 L-aspartate + 41.2914 ATP + 0.0079397 calcium(2+) + 0.0079397 Chloride + 0.0085871 cardiolipin (tetraoctadecanoyl, n-C18:0) + 0.0085871 cardiolipin (14-methyl-hexadecanoyl, anteiso-C17) + 0.0085871 cardiolipin (15-methyl-hexadecanoyl, iso-C17) + 0.0079397 Coenzyme A + 0.0079397 Co2+ + 0.026124 CTP + 0.0079397 Cu2+ + 0.056954 L-cysteine + 0.016502 dATP + 0.010374 dCTP + 0.010374 dGTP + DNA replication + 0.016502 dTTP + 0.0079397 Flavin adenine dinucleotide oxidized + 0.0079397 Fe2+ + 0.0079397 Fe3+ + 0.261 L-glutamine + 0.261 L-glutamate + 0.40933 Glycine + 0.0018061 glycerol teichoic acid (n=45), linked, unsubstituted + 0.0018061 glycerol teichoic acid (n=45), linked, D-ala substituted + 0.0018061 glycerol teichoic acid (n=45), linked, glucose substituted + 0.0079397 Reduced glutathione + 0.042403 GTP + 41.257 proton + 0.081948 L-histidine + 0.0018061 Isoheptadecanoyllipoteichoic acid (n=24), linked, unsubstituted + 0.0018061 Isoheptadecanoyllipoteichoic acid (n=24), linked, N-acetyl-D-glucosamine + 0.0018061 Isoheptadecanoyllipoteichoic acid (n=24), linked, D-alanine substituted + 0.0018061 Isoheptadecanoyllipoteichoic acid (n=24), linked, glucose substituted + 0.27043 L-isoleucine + 0.0079397 potassium + 0.34746 L-leucine + 0.3237 L-lysine + 0.1135 L-methionine + 0.0079397 magnesium + 0.0079397 Mn2+ + 0.0079397 Menaquinone 8 + 0.0079397 Nicotinamide adenine dinucleotide + 0.0079397 Nicotinamide adenine dinucleotide phosphate + 0.0085871 phosphatidylethanolamine (dioctadecanoyl, n-C18:0) + 0.0085871 Phosphatidylethanolamine (14-methyl-hexadecanoyl, anteiso-C17) + 0.0085871 Phosphatidylethanolamine (15-methyl-hexadecanoyl, iso-C17) + 0.0085871 Phosphatidylglycerol (dioctadecanoyl, n-C18:0) + 0.0085871 Phosphatidylglycerol (14-methyl-hexadecanoyl, anteiso-C17) + 0.0085871 Phosphatidylglycerol (15-methyl-hexadecanoyl, iso-C17) + 0.17619 L-phenylalanine + 0.0079397 Protoheme + 0.16103 L-proline + Protein biosynthesis + 0.0079397 Putrescine + 0.0079397 Pyridoxal 5-phosphate + 0.0079397 Ubiquinone-8 + 0.0079397 Riboflavin + RNA transcription + 0.21675 L-serine + 0.0079397 Siroheme + 0.0079397 sulfate + 0.0079397 Spermidine + 0.0018061 Stearoyllipoteichoic acid (n=24), linked, unsubstituted + 0.0018061 Stearoyllipoteichoic acid (n=24), linked, N-acetyl-D-glucosamine + 0.0018061 Stearoyllipoteichoic acid (n=24), linked, D-alanine substituted + 0.0018061 Stearoyllipoteichoic acid (n=24), linked, glucose substituted + 0.0018061 minor teichoic acid (acetylgalactosamine glucose phosphate, n=30) + 0.0079397 5,6,7,8-Tetrahydrofolate + 0.0079397 Thiamine diphosphate + 0.18684 L-threonine + 0.054496 L-tryptophan + 0.11104 L-tyrosine + 0.0018061 Undecaprenyl diphosphate + 0.028225 UTP + 0.30772 L-valine + 0.0079397 Zinc => 0.0072242 Peptidoglycan polymer (n-1 subunits) + 41.257 ADP + 0.0079397 apoprotein + Produced biomass + 0.0079397 Cobinamide + 0.0079397 5,6-Dimethylbenzimidazole + 45.354 Water + 41.2491 hydrogenphosphate + 0.1849 Diphosphate in the cytosol. bio1, no gene assigned.

Genes: OKI_RS13615, OKI_RS13600, OKI_RS13595, OKI_RS13610, OKI_RS13605, OKI_RS18195, OKI_RS18695